Fructose and Mannose Metabolism in Saccharomyces cerevisiae S288C
Subsystem of yeast_model (ImNotaGit/MTA), a genome-scale metabolic model of Saccharomyces cerevisiae S288C. It holds 6 reactions and 6 genes.

1. Fructose-1-phosphate kinase (FRUK), EC 2.7.1.56
   ATP + D-Fructose-1-phosphate => ADP + D-Fructose-1-6-bisphosphate + H  (cytosol)

2. Mannose 1 phosphate guanylyltransferase (MAN1PT), EC 2.7.7.13
   GTP + H + D-Mannose-1-phosphate => GDP-D-mannose + Diphosphate  (cytosol)
   Genes: PSA1

3. Phosphomannomutase (PMANM), EC 5.4.2.8
   D-Mannose-1-phosphate <=> D-Mannose-6-phosphate  (cytosol)
   Genes: SEC53

4. Mannose-6-phosphate isomerase (MAN6PI), EC 5.3.1.8
   D-Mannose-6-phosphate <=> D-Fructose-6-phosphate  (cytosol)
   Genes: PMI40

5. 6 phosphofructo 2 kinase (PFK26), EC 2.7.1.105
   ATP + D-Fructose-6-phosphate => ADP + D-Fructose-2-6-bisphosphate + H  (cytosol)
   Genes: PFK26 or PFK27

6. Fructose 2 6 bisphosphate 2 phosphatase (FBP26), EC 3.1.3.46
   D-Fructose-2-6-bisphosphate + H2O => D-Fructose-6-phosphate + Phosphate  (cytosol)
   Genes: FBP26

Genes: FBP26, PSA1, PMI40, PFK26, PFK27, SEC53